Cardiolipin Biosynthesis CL(13:0/16:0/a-21:0/25:0) (SMP0195129)

Organism: Homo sapiens
Category: Metabolite Pathway / Metabolic

Description:
Cardiolipin (CL) is an important component of the inner mitochondrial membrane where it constitutes about 20% of the total lipid composition. It is essential for the optimal function of numerous enzymes that are involved in mitochondrial energy metabolism (Wikipedia). Cardiolipin biosynthesis occurs mainly in the mitochondria, but there also exists an alternative synthesis route for CDP-diacylglycerol that takes place in the endoplasmic reticulum. This second route may supplement this pathway. All membrane-localized enzymes are coloured dark green in the image. First, dihydroxyacetone phosphate (or glycerone phosphate) from glycolysis is used by the cytosolic enzyme glycerol-3-phosphate dehydrogenase [NAD(+)] to synthesize sn-glycerol 3-phosphate. Second, the mitochondrial outer membrane enzyme glycerol-3-phosphate acyltransferase esterifies an acyl-group to the sn-1 position of sn-glycerol 3-phosphate to form 1-acyl-sn-glycerol 3-phosphate (lysophosphatidic acid or LPA). Third, the enzyme 1-acyl-sn-glycerol-3-phosphate acyltransferase converts LPA into phosphatidic acid (PA or 1,2-diacyl-sn-glycerol 3-phosphate) by esterifying an acyl-group to the sn-2 position of the glycerol backbone. PA is then transferred to the inner mitochondrial membrane to continue cardiolipin synthesis. Fourth, magnesium-dependent phosphatidate cytidylyltransferase catalyzes the conversion of PA into CDP-diacylglycerol. Fifth, CDP-diacylglycerol--glycerol-3-phosphate 3-phosphatidyltransferase synthesizes phosphatidylglycerophosphate (PGP). Sixth, phosphatidylglycerophosphatase and protein-tyrosine phosphatase dephosphorylates PGP to form phosphatidylglycerol (PG). Last, cardiolipin synthase catalyzes the synthesis of cardiolipin by transferring a phosphatidyl group from a second CDP-diacylglycerol to PG. It requires a divalent metal cation cofactor.

References:
PMID 16678169, PMID 21173190, PMID 22409430, PMID 16460752, PMID 24549054, PMID 7772607, PMID 14702039, PMID 17974005